AGORA2 Escherichia coli DEC15E: Nucleotide sugar metabolism
Organism: Escherichia coli DEC15E
6 reactions and 11 genes.

- D-Glucose 1-phosphate + GTP + H+ => GDP-glucose + Diphosphate in the cytosol. GTP:alpha-D-glucose-1-phosphate guanylyltransferase, encoded by BD72_RS18875 or WP_000011589.1.
- CDP-3,6-dideoxy-D-glucose <=> CDP-3,6-dideoxy-D-mannose in the cytosol. CDP-3,6-dideoxy-D-glucose 2-epimerase, encoded by WP_000866673.1 or BD72_RS03240.
- ADP + D-Glucose 1-phosphate + H+ <=> ADP alpha-D-glucoside(2-) + phosphate in the cytosol. ADP:glucose-1-phosphate adenylyltransferase, encoded by WP_001090356.1.
- dTTP + D-Glucose 1-phosphate + H+ => dTDP-glucose(2-) + Diphosphate in the cytosol. Glucose-1-Phosphate Thymidylyltransferase (EC 2.7.7.24), encoded by BD72_RS03225 or BD72_RS21700. MetaNetX MNXR69063.
- dTDP-glucose(2-) => dTDP-4-dehydro-6-deoxy-alpha-D-glucose(2-) + H2O in the cytosol. DTDPglucose 4, 6-Dehydratase (EC 4.2.1.46), encoded by BD72_RS03230 or WP_001226604.1. MetaNetX MNXR5009.
- ATP + alpha-D-Ribose 5-phosphate <=> ADP + H+ + D-Ribose 1,5-bisphosphate in the cytosol. ATP:D-ribose-5-phosphate 1-phosphotransferase, encoded by WP_000068079.1 or BD72_RS16485.

Genes: BD72_RS18875, WP_000011589.1, WP_000866673.1, BD72_RS03240, WP_001090356.1, BD72_RS03225, BD72_RS21700, WP_000068079.1, BD72_RS16485, BD72_RS03230, WP_001226604.1